One subsystem of 41276.4 (emmamglass/ProbioticsAndWomensHealth), a genome-scale metabolic model of Brevundimonas vesicularis: 3 reactions and 13 genes.
The model file names no subsystems; reactions are grouped by the subsystem or pathway that their identifiers have in BiGG, VMH, KEGG or MetaCyc, so a group may be only a fragment of its pathway.
Gene identifiers with a prefix, such as brev:E7T10_15005, appear to be sequence matches in KEGG and can belong to other species.

- Retinol + NAD ⇌ Retinal + NADH + H+ in the cytosol. Retinol Dehydrogenase (EC 1.1.1.1, 1.1.1.105), encoded by brev:E7T10_15005 or bmd:BMD_3612 or mff:MFFC18_15010 or hya:HY04AAS1_1631 or bvc:CEP68_15545 or bvc:CEP68_04305 or bvc:CEP68_14905 or bbr:BB0342 or bxe:Bxe_B2518 or reh:H16_B1699 or bvc:CEP68_05010 or std:SPPN_10495.
- NADP + Retinol ⇌ NADPH + H+ + Retinal in the cytosol. Retinol: Nadp+ Oxidoreductase (EC 1.1.1.-, 1.1.1.300), encoded by mad:HP15_3924.
- 9-cis-Retinol + NADP ⇌ 9-cis-Retinal + NADPH + H+ in the cytosol. rxn11894 (EC 1.1.1.-), encoded by mad:HP15_3924.

Subsystem: Retinol metabolism